Organism: Rattus norvegicus
Category: Metabolic
Propagated by homology from PW017835

Description:
A triglyceride (TG, triacylglycerol, TAG, or triacylglyceride) is an ester derived from glycerol and three fatty acids. Triglycerides are the main constituents of body fat in humans and other animals, as well as vegetable fat. They are also present in the blood to enable the bidirectional transference of adipose fat and blood glucose from the liver, and are a major component of human skin oils (Wikipedia). De novo biosynthesis of triglycerides is also known as the phosphatidic acid pathway, and it is mainly associated with the liver and adipose tissue. All membrane-localized enzymes are coloured dark green in the image. First, dihydroxyacetone phosphate (or glycerone phosphate) from glycolysis is used by the cytosolic enzyme glycerol-3-phosphate dehydrogenase [NAD(+)] to synthesize sn-glycerol 3-phosphate. Second, the mitochondrial outer membrane enzyme glycerol-3-phosphate acyltransferase esterifies an acyl-group to the sn-1 position of sn-glycerol 3-phosphate to form 1-acyl-sn-glycerol 3-phosphate (lysophosphatidic acid or LPA). The next three steps are localized to the endoplasmic reticulum membrane. The enzyme 1-acyl-sn-glycerol-3-phosphate acyltransferase converts LPA into phosphatidic acid (1,2-diacyl-sn-glycerol 3-phosphate) by esterifying an acyl-group to the sn-2 position of the glycerol backbone. Next, magnesium-dependent phosphatidate phosphatase catalyzes the conversion of phosphatidic acid into diacylglycerol. Last, the enzyme diacylglycerol O-acyltransferase synthesizes triacylglycerol from diacylglycerol and a fatty acyl-CoA.

Proteins:
Glycerol-3-phosphate dehydrogenase [NAD(+)] (Gpd1l, D3ZAP9); Glycerol-3-phosphate acyltransferase 2, mitochondrial (Gpat2, D3ZI76); 1-acylglycerol-3-phosphate O-acyltransferase 1; Lipin 2; Diacylglycerol O-acyltransferase 1 (Dgat1, Q9ERM3)

Metabolites:
Coenzyme A; DG(15:0/15:0/0:0); Dihydroxyacetone phosphate; Glycerol 3-phosphate; Hydrogen Ion; LPA(15:0/0:0); Meadoyl-CoA; NAD; NADH; PA(15:0/15:0); Pentadecanoyl-CoA; Phosphate; TG(15:0/15:0/20:3(5Z,8Z,11Z)); Water

Reactions and transport:
1. NADH + Dihydroxyacetone phosphate + Hydrogen Ion => NAD + Glycerol 3-phosphate; catalysed by Glycerol-3-phosphate dehydrogenase [NAD(+)], cytoplasmic (Gpd1l)
2. Pentadecanoyl-CoA + Glycerol 3-phosphate => Coenzyme A + LPA(15:0/0:0); catalysed by Glycerol-3-phosphate acyltransferase 2, mitochondrial (Gpat2)
3. Transport: LPA(15:0/0:0) [Mitochondrial Outer Membrane] => LPA(15:0/0:0) [Endoplasmic Reticulum Membrane]
4. Pentadecanoyl-CoA + LPA(15:0/0:0) => Coenzyme A + PA(15:0/15:0); catalysed by 1-acylglycerol-3-phosphate O-acyltransferase 1
5. Water + PA(15:0/15:0) => Phosphate + DG(15:0/15:0/0:0); catalysed by Lipin 2
6. Meadoyl-CoA + DG(15:0/15:0/0:0) => Coenzyme A + TG(15:0/15:0/20:3(5Z,8Z,11Z)); catalysed by Diacylglycerol O-acyltransferase (Dgat1)

Linked pathways:
Glycolysis via Dihydroxyacetone phosphate

Pathway: De Novo Triacylglycerol Biosynthesis TG(15:0/15:0/20:3(5Z,8Z,11Z)) (SMP0088769, PW089788)